Path2Models BMID000000140263: Taurine and hypotaurine metabolism
Organism: Bacillus cereus NC7401
4 reactions and 12 genes.
The model assigns no subsystems; reactions are grouped by the KEGG pathway of their KEGG reaction, so a group may be only a fragment of its pathway. Arrows are two-way because the pipeline did not curate directions.

1. L-Alanine:NAD+ oxidoreductase (deaminating), EC 1.4.1.1
   H2O + L-alanine zwitterion + NAD(+) ⇌ H(+) + NADH(2-) + NH4(+) + pyruvate  (intracellular)
   Genes: BCN_0567 or BCN_4526 or MetaCyc_GJ71_652_MONOMER or MetaCyc_GJ71_4635_MONOMER
   KEGG R00396

2. L-glutamate:NAD+ oxidoreductase (deaminating), EC 1.4.1.2, 1.4.1.3, 1.4.1.4
   H2O + NAD(+) + L-glutamate ⇌ H(+) + NADH(2-) + NH4(+) + 2-oxoglutarate  (intracellular)
   Genes: BCN_1469 or BCN_0507 or BCN_1529 or MetaCyc_GJ71_1577_MONOMER
   KEGG R00243

3. acetyl-CoA:phosphate acetyltransferase, EC 2.3.1.8
   CoA + acetyl phosphate(2-) ⇌ acetyl-CoA(4-) + phosphate  (intracellular)
   Genes: BCN_5315 or MetaCyc_GJ71_5450_MONOMER
   KEGG R00230

4. ATP:acetate phosphotransferase, EC 2.7.2.1, 2.7.2.15
   acetyl phosphate(2-) + ADP ⇌ acetate + ATP  (intracellular)
   Genes: BCN_4545 or MetaCyc_GJ71_4654_MONOMER
   KEGG R00315

Genes: BCN_0567, BCN_4526, MetaCyc_GJ71_652_MONOMER, MetaCyc_GJ71_4635_MONOMER, BCN_1469, BCN_0507, BCN_1529, MetaCyc_GJ71_1577_MONOMER, BCN_5315, MetaCyc_GJ71_5450_MONOMER, BCN_4545, MetaCyc_GJ71_4654_MONOMER